Acinetobacter_sp._ADP1_SEED_model (yw595/SEED): Lipopolysaccharide biosynthesis
Organism: Acinetobacter baylyi ADP1
9 reactions and 8 genes.
The model file names no subsystems; reactions are grouped by the subsystem or pathway that their identifiers have in BiGG, VMH, KEGG or MetaCyc, so a group may be only a fragment of its pathway.

- H2O + Phosphoenolpyruvate + D-Arabinose5-phosphate → Phosphate + H+ + 3-Deoxy-D-manno-octulosonate8-phosphate in the cytosol. 2-Dehydro-3-deoxy-D-octonate-8-phosphate (EC 4.1.2.16), encoded by peg.1909.
- H2O + 3-Deoxy-D-manno-octulosonate8-phosphate → Phosphate + H+ + KDO in the cytosol. 3-Deoxy-D-manno-octulosonate-8-phosphate 8-phosphohydrolase (EC 3.1.3.45), encoded by peg.1516.
- CTP + KDO → PPi + CMP-KDO in the cytosol. CTP:3-deoxy-D-manno-octulosonate cytidylyltransferase (EC 2.7.7.38), encoded by peg.2250.
- CMP-KDO + KDO-lipid IV(A) → CMP + kdo2-lipid iva in the cytosol. 3-deoxy-D-manno-octulosonic acid transferase (EC 2.-.-.-), encoded by peg.3143.
- CMP-KDO + Lipid IV(A) → CMP + KDO-lipid IV(A) in the cytosol. 3-deoxy-D-manno-octulosonic acid transferase (EC 2.-.-.-), encoded by peg.3143.
- H2O + UDP-2,3-bis(3-hydroxytetradecanoyl)glucosamine → UMP + Lipid X in the cytosol. UDP-2,3-bis(3-hydroxytetradecanoyl)glucosamine diphosphatase (EC 3.6.1.-), encoded by peg.1834.
- UDP-2,3-bis(3-hydroxytetradecanoyl)glucosamine + Lipid X → UDP + Lipid A disaccharide in the cytosol. UDP-2,3-bis(3-hydroxytetradecanoyl)-beta-D-glucosamine:2,3-bis-(3- (EC 2.4.1.182), encoded by peg.2215.
- ATP + Lipid A disaccharide → ADP + Lipid IV(A) in the cytosol. ATP:2,3,2',3'-tetrakis(3-hydroxytetradecanoyl)-D-glucosaminyl-beta- (EC 2.7.1.130), encoded by peg.2251.
- H2O + UDP-3-O-(beta-hydroxymyristoyl)-N-acetylglucosamine → Acetate + UDP-3-O-(beta-hydroxymyristoyl)-D-glucosamine in the cytosol. UDP-3-O-acetylglucosamine deacetylase (EC 3.5.1.-), encoded by peg.3171.